One subsystem of Lactobacillus salivarius strain KLA006 (Tjmoutinho/Lactobacillus), a genome-scale metabolic model of Ligilactobacillus salivarius: 39 reactions and 36 genes.
The model file names no subsystems; reactions are grouped by the subsystem or pathway that their identifiers have in BiGG, VMH, KEGG or MetaCyc, so a group may be only a fragment of its pathway.

1. ATP:CMP phosphotransferase, EC 2.7.4.14, 2.7.4.25
   ATP + CMP + H+ <=> ADP + CDP  (cytosol)
   Genes: 1624__SBML_DOTWSBML_DOT__peg_._698

2. 2'-Deoxycytidine diphosphate:oxidized-thioredoxin 2'-oxidoreductase, EC 1.17.4.1
   CDP + trdrd => H2O + dCDP + trdox  (cytosol)
   Genes: 1624__SBML_DOTWSBML_DOT__peg_._759 and 1624__SBML_DOTWSBML_DOT__peg_._760 and 1624__SBML_DOTWSBML_DOT__peg_._761

3. ATP:dCDP phosphotransferase, EC 2.7.4.6
   ATP + dCDP <=> ADP + dCTP  (cytosol)
   Genes: 1624__SBML_DOTWSBML_DOT__peg_._1575

4. ATP:dCMP phosphotransferase, EC 2.7.4.14, 2.7.4.25
   ATP + H+ + dCMP <=> ADP + dCDP  (cytosol)
   Genes: 1624__SBML_DOTWSBML_DOT__peg_._698

5. NADPH:oxidized-thioredoxin oxidoreductase, EC 1.6.4.5, 1.8.1.9
   NADPH + H+ + trdox <=> NADP + trdrd  (cytosol)
   Genes: 1624__SBML_DOTWSBML_DOT__peg_._2229 or 1624__SBML_DOTWSBML_DOT__peg_._845

6. 2'-Deoxyuridine 5'-triphosphate:oxydized-thioredoxin 2'-oxidoreductase, EC 1.17.4.2
   CTP + trdrd => H2O + dCTP + trdox  (cytosol)
   Genes: 1624__SBML_DOTWSBML_DOT__peg_._2076

7. 2'-Deoxyuridine 5'-triphosphate:oxydized-thioredoxin 2'-oxidoreductase, EC 1.17.4.2
   UTP + trdrd => H2O + dUTP + trdox  (cytosol)
   Genes: 1624__SBML_DOTWSBML_DOT__peg_._2076

8. ATP:dUDP phosphotransferase, EC 2.7.4.6
   ATP + dUDP <=> ADP + dUTP  (cytosol)
   Genes: 1624__SBML_DOTWSBML_DOT__peg_._1575

9. dUTP nucleotidohydrolase, EC 3.6.1.19, 3.6.1.23
   H2O + dUTP => PPi + 2 H+ + dUMP  (cytosol)
   Genes: 1624__SBML_DOTWSBML_DOT__peg_._1905

10. ATP:deoxyuridine 5'-phosphotransferase, EC 2.7.1.21
   ATP + Deoxyuridine <=> ADP + H+ + dUMP  (cytosol)
   Genes: 1624__SBML_DOTWSBML_DOT__peg_._133 or 1624__SBML_DOTWSBML_DOT__peg_._91

11. ATP:dUMP phosphotransferase, EC 2.7.4.4, 2.7.4.9
   ATP + H+ + dUMP <=> ADP + dUDP  (cytosol)
   Genes: 1624__SBML_DOTWSBML_DOT__peg_._1939

12. 5,10-Methylenetetrahydrofolate:dUMP C-methyltransferase, EC 2.1.1.45
   5-10-Methylenetetrahydrofolate + dUMP => dTMP + Dihydrofolate  (cytosol)
   Genes: 1624__SBML_DOTWSBML_DOT__peg_._311

13. ATP:thymidine 5'-phosphotransferase, EC 2.7.1.21
   ATP + Thymidine <=> ADP + H+ + dTMP  (cytosol)
   Genes: 1624__SBML_DOTWSBML_DOT__peg_._133 or 1624__SBML_DOTWSBML_DOT__peg_._91

14. ATP:dTMP phosphotransferase, EC 2.7.4.12, 2.7.4.13, 2.7.4.9
   ATP + H+ + dTMP <=> ADP + dTDP  (cytosol)
   Genes: 1624__SBML_DOTWSBML_DOT__peg_._769

15. ATP:dTDP phosphotransferase, EC 2.7.4.6
   ATP + dTDP <=> ADP + TTP  (cytosol)
   Genes: 1624__SBML_DOTWSBML_DOT__peg_._1575

16. 2'-Deoxyuridine 5'-diphosphate:oxidized-thioredoxin 2'-oxidoreductase, EC 1.17.4.1
   UDP + trdrd => H2O + dUDP + trdox  (cytosol)
   Genes: 1624__SBML_DOTWSBML_DOT__peg_._759 and 1624__SBML_DOTWSBML_DOT__peg_._760 and 1624__SBML_DOTWSBML_DOT__peg_._761

17. ATP:CDP phosphotransferase, EC 2.7.4.6
   ATP + CDP <=> ADP + CTP  (cytosol)
   Genes: 1624__SBML_DOTWSBML_DOT__peg_._1575

18. UTP:ammonia ligase(ADP-forming), EC 6.3.4.2
   ATP + NH3 + UTP <=> ADP + Phosphate + CTP + 2 H+  (cytosol)
   Genes: 1624__SBML_DOTWSBML_DOT__peg_._1884 or (1624__SBML_DOTWSBML_DOT__peg_._1895 or 1624__SBML_DOTWSBML_DOT__peg_._202)

19. dCMP aminohydrolase, EC 3.5.4.12
   H2O + H+ + dCMP => NH3 + dUMP  (cytosol)
   Genes: 1624__SBML_DOTWSBML_DOT__peg_._340

20. Orotidine-5'-phosphate:diphosphate phospho-alpha-D-ribosyl-transferase, EC 2.4.2.10
   PRPP + Orotate => PPi + H+ + Orotidylic acid  (cytosol)
   Genes: 1624__SBML_DOTWSBML_DOT__peg_._40 or 1624__SBML_DOTWSBML_DOT__peg_._1997

21. orotidine-5'-phosphate carboxy-lyase (UMP-forming), EC 4.1.1.23
   H+ + Orotidylic acid => CO2 + UMP  (cytosol)
   Genes: 1624__SBML_DOTWSBML_DOT__peg_._41

22. GTP:uridine 5'-phosphotransferase, EC 2.7.1.48
   GTP + Uridine <=> GDP + H+ + UMP  (cytosol)
   Genes: 1624__SBML_DOTWSBML_DOT__peg_._57

23. ATP:UMP phosphotransferase, EC 2.7.4.14, 2.7.4.22, 2.7.4.4
   ATP + H+ + UMP <=> ADP + UDP  (cytosol)
   Genes: 1624__SBML_DOTWSBML_DOT__peg_._2149 or 1624__SBML_DOTWSBML_DOT__peg_._1939

24. ATP:uridine 5'-phosphotransferase, EC 2.7.1.48
   ATP + Uridine <=> ADP + H+ + UMP  (cytosol)
   Genes: 1624__SBML_DOTWSBML_DOT__peg_._57

25. ITP:uridine 5'-phosphotransferase, EC 2.7.1.48
   ITP + Uridine <=> H+ + IDP + UMP  (cytosol)
   Genes: 1624__SBML_DOTWSBML_DOT__peg_._57

26. ITP:cytidine 5'-phosphotransferase, EC 2.7.1.48
   ITP + Cytidine <=> CMP + H+ + IDP  (cytosol)
   Genes: 1624__SBML_DOTWSBML_DOT__peg_._698

27. (S)-Dihydroorotate amidohydrolase, EC 3.5.2.3
   H2O + S-Dihydroorotate <=> H+ + N-Carbamoyl-L-aspartate  (cytosol)
   Genes: 1624__SBML_DOTWSBML_DOT__peg_._1388

28. GTP:cytidine 5'-phosphotransferase, EC 2.7.1.-, 2.7.1.48
   GTP + Cytidine <=> GDP + CMP + H+  (cytosol)
   Genes: 1624__SBML_DOTWSBML_DOT__peg_._57

29. hydrogen-carbonate:L-glutamine amido-ligase (ADP-forming, carbamate-phosphorylating), EC 6.3.5.5
   H2O + 2 ATP + L-Glutamine + H2CO3 => 2 ADP + Phosphate + L-Glutamate + 2 H+ + Carbamoylphosphate  (cytosol)
   Genes: (1624__SBML_DOTWSBML_DOT__peg_._1386 or 1624__SBML_DOTWSBML_DOT__peg_._42) and (1624__SBML_DOTWSBML_DOT__peg_._1387 or 1624__SBML_DOTWSBML_DOT__peg_._43)

30. Carbamoyl-phosphate:L-aspartate carbamoyltransferase, EC 2.1.3.2
   L-Aspartate + Carbamoylphosphate => Phosphate + H+ + N-Carbamoyl-L-aspartate  (cytosol)
   Genes: 1624__SBML_DOTWSBML_DOT__peg_._1389

31. ATP:cytidine 5'-phosphotransferase, EC 2.7.1.-, 2.7.1.213, 2.7.1.48
   ATP + Cytidine <=> ADP + CMP + H+  (cytosol)
   Genes: 1624__SBML_DOTWSBML_DOT__peg_._57

32. Deoxycytidine aminohydrolase, EC 3.5.4.14, 3.5.4.5
   H2O + H+ + Deoxycytidine => NH3 + Deoxyuridine  (cytosol)
   Genes: 1624__SBML_DOTWSBML_DOT__peg_._1409

33. Cytidine aminohydrolase, EC 3.5.4.5
   H2O + H+ + Cytidine => NH3 + Uridine  (cytosol)
   Genes: 1624__SBML_DOTWSBML_DOT__peg_._1409

34. Uridine:phosphate alpha-D-ribosyltransferase, EC 2.4.2.2, 2.4.2.3
   Phosphate + Uridine <=> Uracil + Ribose 1-phosphate  (cytosol)
   Genes: 1624__SBML_DOTWSBML_DOT__peg_._186

35. uracil hydro-lyase (adding D-ribose 5-phosphate;pseudouridine-5'-phosphate-forming), EC 3.2.-.-, 4.2.1.70
   Uracil + ribose-5-phosphate => H2O + Pseudouridine 5'-phosphate  (cytosol)
   Genes: 1624__SBML_DOTWSBML_DOT__peg_._1324 and 1624__SBML_DOTWSBML_DOT__peg_._46 and 1624__SBML_DOTWSBML_DOT__peg_._654

36. UMP:diphosphate phospho-alpha-D-ribosyltransferase, EC 2.4.2.9
   Uracil + PRPP => PPi + H+ + UMP  (cytosol)
   Genes: 1624__SBML_DOTWSBML_DOT__peg_._137 and 1624__SBML_DOTWSBML_DOT__peg_._45

37. ATP:UDP phosphotransferase, EC 2.7.4.6
   ATP + UDP <=> ADP + UTP  (cytosol)
   Genes: 1624__SBML_DOTWSBML_DOT__peg_._1575

38. UTP:L-glutamine amido-ligase (ADP-forming), EC 6.3.4.2
   H2O + ATP + L-Glutamine + UTP => ADP + Phosphate + L-Glutamate + CTP + 2 H+  (cytosol)
   Genes: 1624__SBML_DOTWSBML_DOT__peg_._1884 or (1624__SBML_DOTWSBML_DOT__peg_._1895 or 1624__SBML_DOTWSBML_DOT__peg_._202)

39. UTP:cytidine 5'-phosphotransferase, EC 2.7.1.48
   UTP + Cytidine <=> UDP + CMP + H+  (cytosol)
   Genes: 1624__SBML_DOTWSBML_DOT__peg_._57

Genes: 1624__SBML_DOTWSBML_DOT__peg_._698, 1624__SBML_DOTWSBML_DOT__peg_._1575, 1624__SBML_DOTWSBML_DOT__peg_._2076, 1624__SBML_DOTWSBML_DOT__peg_._41, 1624__SBML_DOTWSBML_DOT__peg_._340, 1624__SBML_DOTWSBML_DOT__peg_._40, 1624__SBML_DOTWSBML_DOT__peg_._1997, 1624__SBML_DOTWSBML_DOT__peg_._1388, 1624__SBML_DOTWSBML_DOT__peg_._57, 1624__SBML_DOTWSBML_DOT__peg_._133, 1624__SBML_DOTWSBML_DOT__peg_._91, 1624__SBML_DOTWSBML_DOT__peg_._1324, 1624__SBML_DOTWSBML_DOT__peg_._46, 1624__SBML_DOTWSBML_DOT__peg_._654, 1624__SBML_DOTWSBML_DOT__peg_._137, 1624__SBML_DOTWSBML_DOT__peg_._45, 1624__SBML_DOTWSBML_DOT__peg_._1884, 1624__SBML_DOTWSBML_DOT__peg_._1895, 1624__SBML_DOTWSBML_DOT__peg_._202, 1624__SBML_DOTWSBML_DOT__peg_._1389, 1624__SBML_DOTWSBML_DOT__peg_._1386, 1624__SBML_DOTWSBML_DOT__peg_._42, 1624__SBML_DOTWSBML_DOT__peg_._1387, 1624__SBML_DOTWSBML_DOT__peg_._43, 1624__SBML_DOTWSBML_DOT__peg_._186, 1624__SBML_DOTWSBML_DOT__peg_._1939, 1624__SBML_DOTWSBML_DOT__peg_._1409, 1624__SBML_DOTWSBML_DOT__peg_._759, 1624__SBML_DOTWSBML_DOT__peg_._760, 1624__SBML_DOTWSBML_DOT__peg_._761, 1624__SBML_DOTWSBML_DOT__peg_._2149, 1624__SBML_DOTWSBML_DOT__peg_._1905, 1624__SBML_DOTWSBML_DOT__peg_._769, 1624__SBML_DOTWSBML_DOT__peg_._2229, 1624__SBML_DOTWSBML_DOT__peg_._845, 1624__SBML_DOTWSBML_DOT__peg_._311

Subsystem: Pyrimidine metabolism